Lipopolysaccharide biosynthesis in Legionella pneumophila (strain Paris)
Subsystem of Path2Models BMID000000140605, a genome-scale metabolic model of Legionella pneumophila (strain Paris). It holds 16 reactions and 19 genes.
The model assigns no subsystems; reactions are grouped by the KEGG pathway of their KEGG reaction, so a group may be only a fragment of its pathway. Arrows are two-way because the pipeline did not curate directions.

reaction | equation | compartment | EC | gene rule | PMID
D-glycero-beta-D-manno-heptose-7-phosphate aldose-ketose-isomerase | sedoheptulose 7-phosphate(2-) <-> D-glycero-beta-D-manno-heptose 7-phosphate | intracellular | 5.3.1.28 | lpp3064 | -
D-glycero-beta-D-manno-heptose 1,7-bisphosphate 7-phosphohydrolase | D-glycero-beta-D-manno-heptose 1,7-bisphosphate + H2O <-> D-glycero-beta-D-manno-heptose 1-phosphate + phosphate | intracellular | 3.1.3.82 | lpp1802 | -
R05146 | (KDO)2-(lauroyl)-lipid IVA + holo-[acyl-carrier protein] <-> a dodecanoyl-[acp] + (KDO)2-lipid IVA | intracellular | 2.3.1.- | lpp0428 or lpp3012 or lpp3013 | -
CMP-3-deoxy-D-manno-oct-2-ulosonate:(KDO)-lipid IVA 3-deoxy-D-manno-oct-2-ulosonate transferase | H(+) + CMP + (KDO)2-lipid IVA <-> (KDO)-lipid IVA + CMP-3-deoxy-D-manno-octulosonate | intracellular | 2.4.99.13 | lpp2288 | -
CTP:3-deoxy-D-manno-octulosonate cytidylyltransferase | H(+) + diphosphate(3-) + CMP-3-deoxy-D-manno-octulosonate <-> CTP(3-) + 3-deoxy-D-manno-octulosonate | intracellular | 2.7.7.38 | lpp1894 | -
3-Deoxy-D-manno-octulosonate-8-phosphate 8-phosphohydrolase | phosphate + 3-deoxy-D-manno-octulosonate <-> 8-phosphonato-3-deoxy-D-manno-oct-2-ulosonate(3-) + H2O | intracellular | 3.1.3.45 | lpp0901 | -
phosphoenolpyruvate:D-arabinose-5-phosphate C-(1-carboxyvinyl)transferase (phosphate-hydrolysing, 2-carboxy-2-oxoethyl-forming) | D-arabinose 5-phosphate + H2O + phosphoenolpyruvate <-> 8-phosphonato-3-deoxy-D-manno-oct-2-ulosonate(3-) + phosphate | intracellular | 2.5.1.55, 4.1.2.16 | lpp1185 | -
CMP-3-deoxy-D-manno-oct-2-ulosonate:lipid IVA 3-deoxy-D-manno-oct-2-ulosonate transferase | H(+) + (KDO)-lipid IVA + CMP <-> lipid IVA(4-) + CMP-3-deoxy-D-manno-octulosonate | intracellular | 2.4.99.12 | lpp2288 | -
ATP:2,3,2',3'-tetrakis(3-hydroxytetradecanoyl)-D-glucosaminyl-beta-D-1,6-glucosaminyl-alpha-phosphate 4-O'-phosphotransferase | H(+) + lipid IVA(4-) + ADP <-> lipid A disaccharide + ATP | intracellular | 2.7.1.130 | lpp1781 | -
UDP-2,3-bis(3-hydroxytetradecanoyl)glucosamine:2,3-bis-(3-hydroxytetradecanoyl)-alpha-D-glucosaminyl-1-phosphate 2,3-bis(3-hydroxytetradecanoyl)-glucosaminyltransferase | H(+) + lipid A disaccharide + UDP <-> UDP-2,3-bis(3-hydroxytetradecanoyl)-D-glucosamine(2-) + lipid X(2-) | intracellular | 2.4.1.182 | lpp1325 or lpp3014 | -
UDP-2,3-bis[(3R)-3-hydroxymyristoyl]-alpha-D-glucosamine 2,3-bis[(3R)-3-hydroxymyristoyl]-beta-D-glucosaminyl 1-phosphate phosphohydrolase | 2 H(+) + lipid X(2-) + UMP(2-) <-> UDP-2,3-bis(3-hydroxytetradecanoyl)-D-glucosamine(2-) + H2O | intracellular | 3.6.1.54 | lpp1509 | -
(3R)-3-hydroxymyristoyl-[acyl-carrier protein]:UDP-3-O-[(3R)-3-hydroxymyristoyl]-alpha-D-glucosamine N-acetyltransferase | UDP-2,3-bis(3-hydroxytetradecanoyl)-D-glucosamine(2-) + holo-[acyl-carrier protein] <-> (3R)-3-Hydroxytetradecanoyl-[acyl-carrier protein] + UDP-3-O-[(3R)-3-hydroxytetradecanoyl]-D-glucosamine(1-) | intracellular | 2.3.1.191 | lpp0114 or lpp0571 or lpp3015 | -
(R)-3-Hydroxytetradecanoly-[acyl-carrier-protein]:UDP-N-acetyl-glucosamine 3-O-(3-hydroxytetradecanoyl)transferase | UDP-3-O-[(3R)-3-hydroxytetradecanoyl]-N-acetyl-alpha-D-glucosamine + holo-[acyl-carrier protein] <-> (3R)-3-Hydroxytetradecanoyl-[acyl-carrier protein] + UDP-N-acetyl-alpha-D-glucosamine(2-) | intracellular | 2.3.1.129 | lpp0573 or lpp3016 | -
UDP-3-O-[(3R)-3-hydroxymyristoyl]-N-acetylglucosamine amidohydrolase | H2O + UDP-3-O-[(3R)-3-hydroxytetradecanoyl]-N-acetyl-alpha-D-glucosamine <-> UDP-3-O-[(3R)-3-hydroxytetradecanoyl]-D-glucosamine(1-) + acetate | intracellular | 3.5.1.108 | lpp2661 | -
D-glycero-alpha-D-manno-heptose 1,7-bisphosphate 7-phosphohydrolase | H2O + D-glycero-alpha-D-manno-heptose 1,7-bisphosphate <-> D-glycero-alpha-D-manno-heptose 1-phosphate + phosphate | intracellular | 3.1.3.83 | lpp1802 | -
D-glycero-alpha-D-manno-heptose 7-phosphate aldose-ketose-isomerase | sedoheptulose 7-phosphate(2-) <-> D-glycero-alpha-D-manno-heptose 7-phosphate | intracellular | 5.3.1.28 | lpp3064 | -